One subsystem of Helicobacter_pylori_26695_SEED_model (yw595/SEED), a genome-scale metabolic model of Helicobacter pylori 26695: 8 reactions and 8 genes.
The model file names no subsystems; reactions are grouped by the subsystem or pathway that their identifiers have in BiGG, VMH, KEGG or MetaCyc, so a group may be only a fragment of its pathway.

1. N-Succinyl-LL-2,6-diaminoheptanedioate amidohydrolase, EC 3.5.1.18
   H2O + N-Succinyl-L-2,6-diaminopimelate ⇌ Succinate + LL-2,6-Diaminopimelate  (cytosol)
   Genes: peg.208

2. LL-2,6-Diaminoheptanedioate 2-epimerase, EC 5.1.1.7
   LL-2,6-Diaminopimelate ⇌ meso-2,6-Diaminopimelate  (cytosol)
   Genes: peg.559

3. UDP-N-acetylmuramoyl-L-alanyl-D-glutamate:meso-2,6-, EC 6.3.2.13
   ATP + meso-2,6-Diaminopimelate + UDP-N-acetylmuramoyl-L-alanyl-D-glutamate → ADP + Phosphate + H+ + UDP-N-acetylmuramoyl-L-alanyl-D-gamma-glutamyl-meso-2-6-diaminopimelate  (cytosol)
   Genes: peg.1481

4. UDP-N-acetylmuramoyl-L-alanyl-D-glutamyl-meso-2,6-, EC 6.3.2.15
   ATP + Ala-Ala + UDP-N-acetylmuramoyl-L-alanyl-D-gamma-glutamyl-meso-2-6-diaminopimelate → ADP + Phosphate + H+ + UDP-N-acetylmuramoyl-L-alanyl-D-glutamyl-6-carboxy-L-lysyl-D-alanyl- D-alanine  (cytosol)
   Genes: peg.732

5. meso-2,6-Diaminoheptanedioate carboxy-lyase, EC 4.1.1.20
   H+ + meso-2,6-Diaminopimelate → CO2 + L-Lysine  (cytosol)
   Genes: peg.286

6. Succinyl-CoA:2,3,4,5-tetrahydropyridine-2,6-dicarboxylate, EC 2.3.1.117
   H2O + Succinyl-CoA + tetrahydrodipicolinate ⇌ CoA + N-Succinyl-L-2-amino-6-oxopimelate  (cytosol)
   Genes: peg.618

7. N-Succinyl-L-2,6-diaminoheptanedioate:2-ocoglytarate, EC 2.6.1.17
   2-Oxoglutarate + N-Succinyl-L-2,6-diaminopimelate ⇌ L-Glutamate + N-Succinyl-L-2-amino-6-oxopimelate  (cytosol)
   Genes: peg.616

8. 2,3,4,5-Tetrahydrodipicolinate:NADP+ oxidoreductase, EC 1.3.1.26
   NADP + tetrahydrodipicolinate ⇌ NADPH + H+ + Dihydrodipicolinate  (cytosol)
   Genes: peg.505

Genes: peg.208, peg.1481, peg.286, peg.559, peg.732, peg.618, peg.616, peg.505

Subsystem: Lysine biosynthesis